Drug metabolism - other enzymes in Kurthia massiliensis
Subsystem of 1033739.3 (emmamglass/ProbioticsAndWomensHealth), a genome-scale metabolic model of Kurthia massiliensis. It holds 11 reactions and 15 genes.
The model file names no subsystems; reactions are grouped by the subsystem or pathway that their identifiers have in BiGG, VMH, KEGG or MetaCyc, so a group may be only a fragment of its pathway.
Gene identifiers with a prefix, such as kur:ASO14_2828, appear to be sequence matches in KEGG and can belong to other species.

1. 6-Methylthiopurine 5'-Monophosphate Ribonucleotide:Diphosphate Phospho-D-Ribosyltransferase, EC 2.4.2.8
   6-Methylmercaptopurine + PRPP <=> 6-Methylthioinosine-5'-monophosphate + PPi + H+  (cytosol)
   Genes: kur:ASO14_2828 or abaw:D5400_20945

2. 6-Thioinosine 5'-Monophosphate:Diphosphate Phospho-D-Ribosyltransferase, EC 2.4.2.8
   Mercaptopurine + PRPP <=> 6-Thioinosine 5'-monophosphate + PPi + H+  (cytosol)
   Genes: kur:ASO14_2828 or abaw:D5400_20945

3. 6-thioinosine 5'-monophosphate:NAD+ oxidoreductase, EC 1.1.1.205
   6-Thioinosine 5'-monophosphate + H2O + NAD <=> 6-Thioxanthine 5'-monophosphate + NADH + H+  (cytosol)
   Genes: adp:NCTC12871_00118 or pdi:BDI_2393 or kur:ASO14_2886 or metb:AW729_04940 or mbn:Mboo_1716

4. 6-Thioxanthine 5'-Monophosphate:L-Glutamine Amido-Ligase (Amp-Forming), EC 6.3.5.2
   H2O + ATP + L-Glutamine + 6-Thioxanthine 5'-monophosphate <=> 6-Thioguanosine monophosphate + PPi + AMP + L-Glutamate + 3 H+  (cytosol)
   Genes: pmo:Pmob_0046 or kur:ASO14_367

5. 6-Thioguanosine Monophosphate:Diphosphate Phospho-D-Ribosyltransferase, EC 2.4.2.8
   Thioguanine + PRPP <=> 6-Thioguanosine monophosphate + PPi + H+  (cytosol)
   Genes: kur:ASO14_2828 or abaw:D5400_20945

6. ATP:5-fluorodeoxyuridine 5'-phosphotransferase, EC 2.7.1.21
   Floxuridine + ATP <=> 5-Fluorodeoxyuridine monophosphate + ADP + H+  (cytosol)
   Genes: kzo:NCTC404_00463

7. 5'-deoxy-5-fluorocytidine aminohydrolase, EC 3.5.4.5
   5'-Deoxy-5-fluorocytidine + H2O + H+ <=> Doxifluridine + NH3  (cytosol)
   Genes: paee:R70331_11995 or sagp:V193_04415

8. 5,6-dihydro-5-fluorouracil amidohydrolase, EC 3.5.2.2
   5-Fluorodihydrouracil + H2O <=> 2-Fluoro-3-ureidopropionic acid + H+  (cytosol)
   Genes: nou:Natoc_3149

9. acetyl-CoA:acetylhydrazine N-acetyltransferase, EC 2.3.1.5
   Acetylhydrazine + Acetyl-CoA => Diacetylhydrazine + CoA  (cytosol)
   Genes: psee:FRP1_09560

10. acetyl-CoA: isoniazid N-acetyltransferase, EC 2.3.1.5
   Isoniazid + Acetyl-CoA => N-Acetylisoniazid + CoA  (cytosol)
   Genes: psee:FRP1_09560

11. ATP:5-fluorouridine 5'-phosphotransferase, EC 2.7.1.48
   5-Fluorouridine + ATP <=> 5-Fluorouridine monophosphate + ADP + H+  (cytosol)
   Genes: kzo:NCTC404_02566